Metabolic pathways - Electrophorus electricus (electric eel) (part 5 of 14)
KEGG pathway eee01100
Organism: Electrophorus electricus (electric eel) (Eukaryotes > Animals > Fishes > Gymnotiformes)
The steps and any description are KEGG's general ones. This genome's genes are matched to them by orthology.

Triacylglycerol biosynthesis (module M00089, complete in this genome):
(2) 1-Acyl-sn-glycerol 3-phosphate <=> Phosphatidate. Phosphatidate + CoA <=> 1-Acyl-sn-glycerol 3-phosphate + Acyl-CoA (R02241, EC 2.3.1.51). Catalysed by lysophosphatidate acyltransferase: agpat2 (113583951); lysocardiolipin and lysophospholipid acyltransferase: lclat1 (113575511); lysophospholipid acyltransferase 1/2: mboat2b (113570492), mboat1 (113587066); lysophosphatidic acid acyltransferase / lysophosphatidylinositol acyltransferase: agpat3 (113577502), agpat4 (113581423); lysophosphatidiate acyltransferase: agpat5 (113585784).
(3) Phosphatidate <=> 1,2-Diacyl-sn-glycerol. Phosphatidate + H2O <=> 1,2-Diacyl-sn-glycerol + Orthophosphate (R02239, EC 3.1.3.4). Catalysed by phospholipid phosphatase: plpp1b (113571030), plpp2a (113583394), plpp2b (113587215), ppap2d (113587307), plpp3 (113589710), plpp1a (113590382); phosphatidate phosphatase LPIN: lpin1b (113568114), zgc:123305 (113569658), lpin1a (113579854), lpin2 (113580120).
(4) 1,2-Diacyl-sn-glycerol <=> Triacylglycerol. Triacylglycerol + CoA <=> 1,2-Diacyl-sn-glycerol + Acyl-CoA (R02251, EC 2.3.1.20). Catalysed by diacylglycerol O-acyltransferase 1: dgat1b (113571147), dgat1a (113572060); diacylglycerol O-acyltransferase 2: dgat2 (113589528), mogat3b (113590600).

UDP-GlcNAc biosynthesis, eukaryotes, Fru-6P => UDP-GlcNAc (module M00892, complete in this genome):
(1) D-Fructose 6-phosphate <=> D-Glucosamine 6-phosphate. L-Glutamine + D-Fructose 6-phosphate <=> L-Glutamate + D-Glucosamine 6-phosphate (R00768, EC 2.6.1.16). Catalysed by glutamine---fructose-6-phosphate transaminase (isomerizing): gfpt1 (113567853), gfpt2 (113571312).
(2) D-Glucosamine 6-phosphate <=> N-Acetyl-D-glucosamine 6-phosphate. Acetyl-CoA + D-Glucosamine 6-phosphate <=> CoA + N-Acetyl-D-glucosamine 6-phosphate (R02058, EC 2.3.1.4). Catalysed by glucosamine-phosphate N-acetyltransferase: gnpnat1 (113571134).
(3) N-Acetyl-D-glucosamine 6-phosphate <=> N-Acetyl-alpha-D-glucosamine 1-phosphate (R08193, EC 5.4.2.3). Catalysed by phosphoacetylglucosamine mutase: pgm3 (113578118).
(4) N-Acetyl-alpha-D-glucosamine 1-phosphate <=> UDP-N-acetyl-alpha-D-glucosamine. UTP + N-Acetyl-alpha-D-glucosamine 1-phosphate <=> Diphosphate + UDP-N-acetyl-alpha-D-glucosamine (R00416, EC 2.7.7.23). Catalysed by UDP-N-acetylglucosamine/UDP-N-acetylgalactosamine diphosphorylase: uap1 (113570474), uap1l1 (113577557).

Proline metabolism (module M00972, complete in this genome):
(1) L-Ornithine <=> L-Glutamate 5-semialdehyde. L-Ornithine + 2-Oxoglutarate <=> L-Glutamate 5-semialdehyde + L-Glutamate (R00667, EC 2.6.1.13). Catalysed by ornithine--oxo-acid transaminase: oat (113581568).
(2) L-Glutamate 5-semialdehyde <=> (S)-1-Pyrroline-5-carboxylate. L-Glutamate 5-semialdehyde <=> (S)-1-Pyrroline-5-carboxylate + H2O (R03314). Non-enzymatic.
(3) (S)-1-Pyrroline-5-carboxylate <=> L-Proline. L-Proline + NAD+ <=> (S)-1-Pyrroline-5-carboxylate + NADH + H+ (R01248, EC 1.5.1.2). Catalysed by pyrroline-5-carboxylate reductase: pycr3 (113571536), 113576807, pycr1b (113589697). Alternatively: L-Proline + NADP+ <=> (S)-1-Pyrroline-5-carboxylate + NADPH + H+ (R01251, EC 1.5.1.2). Catalysed by pyrroline-5-carboxylate reductase: pycr3, 113576807, pycr1b.
(4) L-Proline <=> (S)-1-Pyrroline-5-carboxylate. L-Proline + Quinone <=> (S)-1-Pyrroline-5-carboxylate + Hydroquinone (R01253, EC 1.5.5.2). Catalysed by proline dehydrogenase: prodhb (113577787), prodha (113591956).

GPI-anchor remodeling (module M00983, complete in this genome):
(1) C22970 <=> C22971. C22970 + H2O <=> C22971 + Hexadecanoic acid (R13398, EC 3.-.-.-). Catalysed by GPI inositol-deacylase: pgap1 (113575355).
(2) C22971 <=> C22963. C22971 + H2O <=> C22963 + Ethanolamine phosphate (R13399, EC 3.1.-.-). Catalysed by ethanolamine phosphate phosphodiesterase: mppe1 (113582403).
(3) C22963 <=> C22964. C22963 + H2O <=> C22964 + Unsaturated fatty acid (R13394, EC 3.1.1.-). Catalysed by post-GPI attachment to proteins factor 3: pgap3 (113576885).
(4) C22964 <=> C22965. C22964 + Stearoyl-CoA <=> C22965 + CoA (R13396, EC 2.3.1.-). Catalysed by post-GPI attachment to proteins factor 2: pgap2 (113573621).

Serine biosynthesis, glycerate-3P => serine (module M00020, complete in this genome):
(1) 3-Phospho-D-glycerate <=> 3-Phosphonooxypyruvate. 3-Phospho-D-glycerate + NAD+ <=> 3-Phosphonooxypyruvate + NADH + H+ (R01513, EC 1.1.1.95). Catalysed by D-3-phosphoglycerate dehydrogenase / 2-oxoglutarate reductase: phgdh (113584289).
(2) 3-Phosphonooxypyruvate <=> O-Phospho-L-serine. O-Phospho-L-serine + 2-Oxoglutarate <=> 3-Phosphonooxypyruvate + L-Glutamate (R04173, EC 2.6.1.52). Catalysed by phosphoserine aminotransferase: psat1 (113576936).
(3) O-Phospho-L-serine <=> L-Serine. O-Phospho-L-serine + H2O <=> L-Serine + Orthophosphate (R00582, EC 3.1.3.3). Catalysed by phosphoserine phosphatase: psph (113584647).

GABA (gamma-Aminobutyrate) shunt (module M00027, complete in this genome):
(1) L-Glutamate <=> 4-Aminobutanoate. L-Glutamate <=> 4-Aminobutanoate + CO2 (R00261, EC 4.1.1.15). Catalysed by glutamate decarboxylase: gad1b (113570389), gad3 (113571985), gad1a (113581446), gad2 (113582148).
(2) 4-Aminobutanoate <=> Succinate semialdehyde. 4-Aminobutanoate + 2-Oxoglutarate <=> Succinate semialdehyde + L-Glutamate (R01648, EC 2.6.1.19). Catalysed by 4-aminobutyrate aminotransferase / (S)-3-amino-2-methylpropionate transaminase: abat (113572841).
(3) Succinate semialdehyde <=> Succinate. Succinate semialdehyde + NAD+ + H2O <=> Succinate + NADH + H+ (R00713, EC 1.2.1.24). Catalysed by succinate-semialdehyde dehydrogenase: aldh5a1 (113572513).

C10-C20 isoprenoid biosynthesis, non-plant eukaryotes (module M00367, complete in this genome):
(1) Dimethylallyl diphosphate + Isopentenyl diphosphate <=> Geranyl diphosphate. Dimethylallyl diphosphate + Isopentenyl diphosphate <=> Diphosphate + Geranyl diphosphate (R01658, EC 2.5.1.1). Catalysed by farnesyl diphosphate synthase: fdps (113570600); geranylgeranyl diphosphate synthase, type III: ggps1 (113577748).
(2) Geranyl diphosphate + Isopentenyl diphosphate <=> trans,trans-Farnesyl diphosphate. Geranyl diphosphate + Isopentenyl diphosphate <=> Diphosphate + trans,trans-Farnesyl diphosphate (R02003, EC 2.5.1.10). Catalysed by farnesyl diphosphate synthase: fdps; geranylgeranyl diphosphate synthase, type III: ggps1.
(3) trans,trans-Farnesyl diphosphate + Isopentenyl diphosphate <=> Geranylgeranyl diphosphate. trans,trans-Farnesyl diphosphate + Isopentenyl diphosphate <=> Diphosphate + Geranylgeranyl diphosphate (R02061, EC 2.5.1.29). Catalysed by geranylgeranyl diphosphate synthase, type III: ggps1.

Inositol phosphate metabolism, Ins(1,3,4)P3 => phytate (module M00132, complete in this genome):
(1) 1D-myo-Inositol 1,3,4-trisphosphate <=> 1D-myo-Inositol 1,3,4,6-tetrakisphosphate. ATP + 1D-myo-Inositol 1,3,4-trisphosphate <=> ADP + 1D-myo-Inositol 1,3,4,6-tetrakisphosphate (R03429, EC 2.7.1.159). Catalysed by inositol-1,3,4-trisphosphate 5/6-kinase / inositol-tetrakisphosphate 1-kinase: itpk1a (113570559), itpk1b (113583305).
(2) 1D-myo-Inositol 1,3,4,6-tetrakisphosphate <=> 1D-myo-Inositol 1,3,4,5,6-pentakisphosphate. ATP + 1D-myo-Inositol 1,3,4,6-tetrakisphosphate <=> ADP + 1D-myo-Inositol 1,3,4,5,6-pentakisphosphate (R03478, EC 2.7.1.140). Catalysed by inositol-polyphosphate multikinase: ipmka (113576897), ipmkb (113577017).
(3) 1D-myo-Inositol 1,3,4,5,6-pentakisphosphate <=> Phytic acid. Phytic acid + ADP <=> 1D-myo-Inositol 1,3,4,5,6-pentakisphosphate + ATP (R05202, EC 2.7.1.158). Catalysed by inositol-pentakisphosphate 2-kinase: ippk (113580599).

Glycosaminoglycan biosynthesis, chondroitin sulfate backbone (module M00058, complete in this genome):
(1) (Gal)2 (GlcA)1 (Xyl)1 (Ser)1 <=> (Gal)2 (GalNAc)1 (GlcA)1 (Xyl)1 (Ser)1. UDP-N-acetyl-D-galactosamine + G00157 <=> UDP + G00158 (R05929, EC 2.4.1.174). Catalysed by chondroitin sulfate N-acetylgalactosaminyltransferase 1/2: csgalnact2 (113585223), csgalnact1a (113590383).
(2) (Gal)2 (GalNAc)1 (GlcA)1 (Xyl)1 (Ser)1 <=> (Gal)2 (GalNAc)1 (GlcA)2 (Xyl)1 (Ser)1. UDP-D-glucuronate + G00158 <=> UDP + G00159 (R05931, EC 2.4.1.226). Catalysed by chondroitin polymerizing factor: chpfb (113574001); chondroitin polymerizing factor 2: chpf2 (113583200); chondroitin sulfate synthase: chsy1 (113573950), chsy3 (113581186).
(3) (Gal)2 (GalNAc)1 (GlcA)2 (Xyl)1 (Ser)1 <=> (Gal)2 (GalNAc)2 (GlcA)2 (Xyl)1 (Ser)1. UDP-N-acetyl-D-galactosamine + G00159 <=> UDP + G00160 (R05932, EC 2.4.1.175). Catalysed by chondroitin polymerizing factor: chpfb; chondroitin sulfate synthase: chsy1, chsy3.

Glycosaminoglycan biosynthesis, heparan sulfate backbone (module M00059, complete in this genome):
(1) (Gal)2 (GlcA)1 (Xyl)1 (Ser)1 <=> (Gal)2 (GlcA)1 (GlcNAc)1 (Xyl)1 (Ser)1. UDP-N-acetyl-D-glucosamine + G00157 <=> UDP + G00162 (R05930, EC 2.4.1.223). Catalysed by alpha-1,4-N-acetylglucosaminyltransferase EXTL2: extl2 (113584240); alpha-1,4-N-acetylglucosaminyltransferase EXTL3: extl3 (113571699).
(2) (Gal)2 (GlcA)1 (GlcNAc)1 (Xyl)1 (Ser)1 <=> (Gal)2 (GlcA)2 (GlcNAc)1 (Xyl)1 (Ser)1. UDP-D-glucuronate + G00162 <=> UDP + G00163 (R05935, EC 2.4.1.225). Catalysed by glucuronyl/N-acetylglucosaminyl transferase EXT1: ext1a (113578814), ext1b (113588018), ext1c (113591568), 113591687; glucuronyl/N-acetylglucosaminyl transferase EXT2: ext2 (113575759).
(3) (Gal)2 (GlcA)2 (GlcNAc)1 (Xyl)1 (Ser)1 <=> (Gal)2 (GlcA)2 (GlcNAc)2 (Xyl)1 (Ser)1. UDP-N-acetyl-D-glucosamine + G00163 <=> UDP + G00164 (R05936, EC 2.4.1.224). Catalysed by alpha-1,4-N-acetylglucosaminyltransferase EXTL3: extl3.

Creatine pathway (module M00047, complete in this genome):
(1) L-Arginine <=> Guanidinoacetate. L-Arginine + Glycine <=> L-Ornithine + Guanidinoacetate (R00565, EC 2.1.4.1). Catalysed by glycine amidinotransferase: gatm (113577297).
(2) Guanidinoacetate <=> Creatine. S-Adenosyl-L-methionine + Guanidinoacetate <=> S-Adenosyl-L-homocysteine + Creatine (R01883, EC 2.1.1.2). Catalysed by guanidinoacetate N-methyltransferase: gamt (113574537).
(3) Creatine <=> Phosphocreatine. ATP + Creatine <=> ADP + Phosphocreatine (R01881, EC 2.7.3.2). Catalysed by creatine kinase: ckmt2b (113575010), ckbb (113578385), ckba (113585157), ckmt1 (113585307); creatine kinase M-type: zgc:172076 (113568800), ckmb (113569693), ckma (113589721).
(4) Phosphocreatine <=> Creatinine. Phosphocreatine <=> Creatinine + Orthophosphate (R07420). Non-enzymatic.

Proline biosynthesis, glutamate => proline (module M00015, complete in this genome):
(1) L-Glutamate <=> L-Glutamyl 5-phosphate. ATP + L-Glutamate <=> ADP + L-Glutamyl 5-phosphate (R00239, EC 2.7.2.11). Catalysed by delta-1-pyrroline-5-carboxylate synthetase: aldh18a1 (113577671).
(2) L-Glutamyl 5-phosphate <=> L-Glutamate 5-semialdehyde. L-Glutamate 5-semialdehyde + Orthophosphate + NADP+ <=> L-Glutamyl 5-phosphate + NADPH + H+ (R03313, EC 1.2.1.41). Catalysed by delta-1-pyrroline-5-carboxylate synthetase: aldh18a1.
(3) L-Glutamate 5-semialdehyde <=> (S)-1-Pyrroline-5-carboxylate. L-Glutamate 5-semialdehyde <=> (S)-1-Pyrroline-5-carboxylate + H2O (R03314). Non-enzymatic.
(4) (S)-1-Pyrroline-5-carboxylate <=> L-Proline. Reaction R01251 (pycr3, 113576807, pycr1b), as in step 3 of module M00972.

Acylglycerol degradation (module M00098, complete in this genome):
(1) Triacylglycerol <=> 1,2-Diacyl-sn-glycerol. Triacylglycerol + H2O <=> 1,2-Diacyl-sn-glycerol + Fatty acid (R02250, EC 3.1.1.3). Catalysed by bile salt-stimulated lipase: cel.2 (113573745); patatin-like phospholipase domain-containing protein 3: pnpla3 (113583918); pancreatic triacylglycerol lipase: 113585675; patatin-like phospholipase domain-containing protein 2: pnpla2 (113588195); hepatic triacylglycerol lipase: lipcb (113571809), lipca (113575695); endothelial lipase: lipg (113587496).
(2) 1,2-Diacyl-sn-glycerol <=> 1-Acylglycerol. 1,2-Diacyl-sn-glycerol + H2O <=> 1-Acylglycerol + Fatty acid (R02687, EC 3.1.1.3). Catalysed by bile salt-stimulated lipase: cel.2; patatin-like phospholipase domain-containing protein 3: pnpla3; pancreatic triacylglycerol lipase: 113585675; patatin-like phospholipase domain-containing protein 2: pnpla2; hepatic triacylglycerol lipase: lipcb, lipca; endothelial lipase: lipg.
(3) 1-Acylglycerol <=> Glycerol. 1-Acylglycerol + H2O <=> Glycerol + Fatty acid (R01351, EC 3.1.1.23). Catalysed by acylglycerol lipase: mgll (113575859); abhydrolase domain-containing protein 16A: abhd16a (113583252).

Propanoyl-CoA metabolism, propanoyl-CoA => succinyl-CoA (module M00741, complete in this genome):
(1) Propanoyl-CoA <=> (S)-Methylmalonyl-CoA. ATP + Propanoyl-CoA + HCO3- <=> ADP + Orthophosphate + (S)-Methylmalonyl-CoA (R01859, EC 6.4.1.3). Catalysed by propionyl-CoA carboxylase alpha subunit: pcca (113585033); propionyl-CoA carboxylase beta subunit: pccb (113576466).
(2) (S)-Methylmalonyl-CoA <=> (R)-Methylmalonyl-CoA. (R)-Methylmalonyl-CoA <=> (S)-Methylmalonyl-CoA (R02765, EC 5.1.99.1). Catalysed by methylmalonyl-CoA/ethylmalonyl-CoA epimerase: mcee (113575748).
(3) (R)-Methylmalonyl-CoA <=> Succinyl-CoA (R00833, EC 5.4.99.2). Catalysed by methylmalonyl-CoA mutase: mmut (113569416).

UDP-Glc biosynthesis, Glc => UDP-Glc (module M00549, complete in this genome):
(1) alpha-D-Glucose <=> alpha-D-Glucose 6-phosphate. Reaction R01786 (hk1, hkdc1, hk2, gck), as in step 1 of module M00001.
(2) alpha-D-Glucose 6-phosphate <=> D-Glucose 1-phosphate. D-Glucose 1-phosphate <=> alpha-D-Glucose 6-phosphate (R00959, EC 5.4.2.2). Catalysed by phosphoglucomutase: 113570153, pgm1 (113590341); phosphoglucomutase / phosphopentomutase: pgm2 (113587667).
(3) D-Glucose 1-phosphate <=> UDP-glucose. UTP + D-Glucose 1-phosphate <=> Diphosphate + UDP-glucose (R00289, EC 2.7.7.9). Catalysed by UTP--glucose-1-phosphate uridylyltransferase: ugp2a (113579659), ugp2b (113582179).

Betaine biosynthesis, choline => betaine (module M00555, complete in this genome):
(1) Choline <=> Betaine aldehyde. Choline + Acceptor <=> Betaine aldehyde + Reduced acceptor (R01025, EC 1.1.99.1). Catalysed by choline dehydrogenase: chdh (113580449).
(2) Betaine aldehyde <=> Betaine. Betaine aldehyde + NAD+ + H2O <=> Betaine + NADH + 2 H+ (R02565, EC 1.2.1.8). Catalysed by aldehyde dehydrogenase family 7 member A1: aldh7a1. Alternatively: Betaine aldehyde + NADP+ + H2O <=> Betaine + NADPH + 2 H+ (R02566, EC 1.2.1.8). Catalysed by aldehyde dehydrogenase family 7 member A1: aldh7a1.

Glycosphingolipid biosynthesis, ganglio series, LacCer => GT3 (module M00069, complete in this genome):
(1) Lactosylceramide <=> GM3. CMP-N-acetylneuraminate + Lactosylceramide <=> CMP + GM3 (R05937, EC 2.4.3.9). Catalysed by lactosylceramide alpha-2,3-sialyltransferase (sialyltransferase 9): st3gal5 (113584806).
(2) GM3 <=> GD3. CMP-N-acetylneuraminate + GM3 <=> CMP + GD3 (R05940, EC 2.4.3.8). Catalysed by alpha-N-acetylneuraminate alpha-2,8-sialyltransferase (sialyltransferase 8A): st8sia1 (113584008).
(3) GD3 <=> GT3. CMP-N-acetylneuraminate + GD3 <=> CMP + GT3 (R05947, EC 2.4.3.8). Catalysed by alpha-N-acetyl-neuraminate alpha-2,8-sialyltransferase (sialyltransferase 8E): st8sia5 (113590188); alpha-N-acetylneuraminate alpha-2,8-sialyltransferase (sialyltransferase 8A): st8sia1.

Phosphatidylcholine (PC) biosynthesis, choline => PC (module M00090, complete in this genome):
(1) Choline <=> Choline phosphate. ATP + Choline <=> ADP + Choline phosphate (R01021, EC 2.7.1.32). Catalysed by choline/ethanolamine kinase: chka (113573606), chkb (113580545).
(2) Choline phosphate <=> CDP-choline. CTP + Choline phosphate <=> Diphosphate + CDP-choline (R01890, EC 2.7.7.15). Catalysed by choline-phosphate cytidylyltransferase: pcyt1aa (113570084), pcyt1ba (113574401), pcyt1ab (113576956), pcyt1bb (113582561).
(3) CDP-choline <=> Phosphatidylcholine. CDP-choline + 1,2-Diacyl-sn-glycerol <=> CMP + Phosphatidylcholine (R01321, EC 2.7.8.2). Catalysed by diacylglycerol cholinephosphotransferase: chpt1 (113588005); choline/ethanolamine phosphotransferase: cept1b (113586961), cept1a (113587966).

Phosphatidylcholine (PC) biosynthesis, PE => PC (module M00091, complete in this genome):
(1) Phosphatidylethanolamine <=> Phosphatidyl-N-methylethanolamine. S-Adenosyl-L-methionine + Phosphatidylethanolamine <=> S-Adenosyl-L-homocysteine + Phosphatidyl-N-methylethanolamine (R02056, EC 2.1.1.17). Catalysed by phosphatidylethanolamine/phosphatidyl-N-methylethanolamine N-methyltransferase: pemt (113574286).
(2) Phosphatidyl-N-methylethanolamine <=> Phosphatidyl-N-dimethylethanolamine. S-Adenosyl-L-methionine + Phosphatidyl-N-methylethanolamine <=> S-Adenosyl-L-homocysteine + Phosphatidyl-N-dimethylethanolamine (R03424, EC 2.1.1.71). Catalysed by phosphatidylethanolamine/phosphatidyl-N-methylethanolamine N-methyltransferase: pemt.
(3) Phosphatidyl-N-dimethylethanolamine <=> Phosphatidylcholine. S-Adenosyl-L-methionine + Phosphatidyl-N-dimethylethanolamine <=> S-Adenosyl-L-homocysteine + Phosphatidylcholine (R01320, EC 2.1.1.71). Catalysed by phosphatidylethanolamine/phosphatidyl-N-methylethanolamine N-methyltransferase: pemt.

Phosphatidylethanolamine (PE) biosynthesis, ethanolamine => PE (module M00092, complete in this genome):
(1) Ethanolamine <=> Ethanolamine phosphate. ATP + Ethanolamine <=> ADP + Ethanolamine phosphate (R01468, EC 2.7.1.82). Catalysed by ethanolamine kinase: etnk2 (113586717), etnk1 (113587777), zgc:113516 (113588768); choline/ethanolamine kinase: chka, chkb.
(2) Ethanolamine phosphate <=> CDP-ethanolamine. CTP + Ethanolamine phosphate <=> Diphosphate + CDP-ethanolamine (R02038, EC 2.7.7.14). Catalysed by ethanolamine-phosphate cytidylyltransferase: 113575306, pcyt2 (113585728).
(3) CDP-ethanolamine <=> Phosphatidylethanolamine. CDP-ethanolamine + 1,2-Diacyl-sn-glycerol <=> CMP + Phosphatidylethanolamine (R02057, EC 2.7.8.1). Catalysed by ethanolaminephosphotransferase: selenoi (113570294); choline/ethanolamine phosphotransferase: cept1b, cept1a.

Glycogen biosynthesis, glucose-1P => glycogen/starch (module M00854, complete in this genome):
(1) D-Glucose 1-phosphate <=> UDP-glucose. Reaction R00289 (ugp2a, ugp2b), as in step 3 of module M00549.
(2) UDP-glucose <=> Amylose. UDP-glucose + Amylose <=> UDP + Amylose (R00292, EC 2.4.1.11). Catalysed by glycogen synthase: gys2 (113587782), gys1 (113589862); glycogenin: gyg1a (113576495), gyg2 (113576903), gyg1b (113584768).
(3) From the substrate of step 1: D-Glucose 1-phosphate <=> ADP-glucose. Reaction R00948. No gene is listed for this step.
(4) ADP-glucose <=> Amylose. Reaction R02421. No gene is listed for this step.
(5) Amylose <=> Starch (R02110, EC 2.4.1.18). Catalysed by 1,4-alpha-glucan branching enzyme: gbe1b (113578631).

Lipoic acid biosynthesis, animals and bacteria, octanoyl-ACP => dihydrolipoyl-H => dihydrolipoyl-E2 (module M00883, complete in this genome):
(1) Octanoyl-[acp] <=> [Glycine cleavage system H]-N6-octanoyl-L-lysine. Octanoyl-[acp] + Glycine cleavage system H <=> [Glycine cleavage system H]-N6-octanoyl-L-lysine + Acyl-carrier protein (R12428, EC 2.3.1.181). Catalysed by lipoyl(octanoyl) transferase 2: lipt2 (113574722).
(2) [Glycine cleavage system H]-N6-octanoyl-L-lysine <=> Dihydrolipoylprotein. [Glycine cleavage system H]-N6-octanoyl-L-lysine + [Fe-S] cluster scaffold protein carrying a [4Fe-4S]2+ cluster + 2 S-Adenosyl-L-methionine + 2 Reduced [2Fe-2S] ferredoxin + 8 H+ <=> Dihydrolipoylprotein + [Fe-S] cluster scaffold protein + 2 Hydrogen sulfide + 4 Fe2+ + 2 L-Methionine + 2 5'-Deoxyadenosine + 2 Oxidized [2Fe-2S] ferredoxin (R12424, EC 2.8.1.8). Catalysed by lipoyl synthase: lias (113579969).
(3) Dihydrolipoylprotein <=> Enzyme N6-(dihydrolipoyl)lysine. Dihydrolipoylprotein + Lipoyl-carrier protein E2 <=> Glycine cleavage system H + Enzyme N6-(dihydrolipoyl)lysine (R12432, EC 2.3.1.204). Catalysed by lipoyltransferase 1: lipt1 (113580348).

Betaine metabolism, animals, betaine => glycine (module M00974, complete in this genome):
(1) Betaine <=> N,N-Dimethylglycine. Betaine + L-Homocysteine <=> N,N-Dimethylglycine + L-Methionine (R02821, EC 2.1.1.5). Catalysed by betaine-homocysteine S-methyltransferase: bhmt (113573779).
(2) N,N-Dimethylglycine <=> Sarcosine. N,N-Dimethylglycine + Tetrahydrofolate + Electron-transferring flavoprotein <=> Sarcosine + 5,10-Methylenetetrahydrofolate + Reduced electron-transferring flavoprotein (R01565, EC 1.5.8.4). Catalysed by dimethylglycine dehydrogenase: dmgdh (113573718).
(3) Sarcosine <=> Glycine. Sarcosine + Tetrahydrofolate + Electron-transferring flavoprotein <=> Glycine + 5,10-Methylenetetrahydrofolate + Reduced electron-transferring flavoprotein (R00611, EC 1.5.8.3). Catalysed by sarcosine dehydrogenase: sardh (113576323).

GDP-Man biosynthesis, Man => GDP-Man (module M01015, complete in this genome):
(1) D-Mannose <=> D-Mannose 6-phosphate. ATP + D-Mannose <=> ADP + D-Mannose 6-phosphate (R01326, EC 2.7.1.1). Catalysed by hexokinase: hk1, hkdc1, hk2.
(2) D-Mannose 6-phosphate <=> D-Mannose 1-phosphate (R01818, EC 5.4.2.8). Catalysed by phosphomannomutase: pmm2 (113574958), pmm1 (113584856).
(3) D-Mannose 1-phosphate <=> GDP-mannose. GTP + D-Mannose 1-phosphate <=> Diphosphate + GDP-mannose (R00885, EC 2.7.7.13). Catalysed by mannose-1-phosphate guanylyltransferase: gmppb (113572399), gmppab (113574043), gmppaa (113585176).

GABA biosynthesis, eukaryotes, putrescine => GABA (module M00135, complete in this genome):
(1) Putrescine <=> N-Acetylputrescine. Reaction R01156. No gene is listed for this step.
(2) N-Acetylputrescine <=> N4-Acetylaminobutanal. N-Acetylputrescine + H2O + Oxygen <=> N4-Acetylaminobutanal + Ammonia + Hydrogen peroxide (R04025, EC 1.4.3.4). Catalysed by monoamine oxidase: maoa (113574379), si:ch211-127i16.2 (113576259).
(3) N4-Acetylaminobutanal <=> 4-Acetamidobutanoate. N4-Acetylaminobutanal + NAD+ + H2O <=> 4-Acetamidobutanoate + NADH + H+ (R05050, EC 1.2.1.3). Catalysed by aldehyde dehydrogenase (NAD+): 113569715, aldh3a2a (113569716), aldh16a1 (113580269), aldh3a2b (113583152), aldh2 (113589456); aldehyde dehydrogenase family 9 member A1: aldh9a1b (113570097), aldh9a1a.1 (113581120); aldehyde dehydrogenase family 7 member A1: aldh7a1.
(4) 4-Acetamidobutanoate <=> 4-Aminobutanoate. Reaction R01987. No gene is listed for this step.

Lactosylceramide biosynthesis (module M00066, complete in this genome):
(1) N-Acylsphingosine <=> Glucosylceramide. UDP-glucose + N-Acylsphingosine <=> UDP + Glucosylceramide (R01497, EC 2.4.1.80). Catalysed by ceramide glucosyltransferase: ugcg (113575899).
(2) Glucosylceramide <=> Lactosylceramide. Glucosylceramide + UDP-alpha-D-galactose <=> Lactosylceramide + UDP (R03354, EC 2.4.1.274). Catalysed by beta-1,4-galactosyltransferase 6: b4galt6 (113585983); beta-1,4-galactosyltransferase 5: b4galt5 (113586421).

Glutathione biosynthesis, glutamate => glutathione (module M00118, complete in this genome):
(1) L-Glutamate <=> gamma-L-Glutamyl-L-cysteine. ATP + L-Glutamate + L-Cysteine <=> ADP + Orthophosphate + gamma-L-Glutamyl-L-cysteine (R00894, EC 6.3.2.2). Catalysed by glutamate---cysteine ligase catalytic subunit: gclc (113588572); glutamate---cysteine ligase regulatory subunit: gclm (113572042).
(2) gamma-L-Glutamyl-L-cysteine <=> Glutathione. ATP + gamma-L-Glutamyl-L-cysteine + Glycine <=> ADP + Orthophosphate + Glutathione (R00497, EC 6.3.2.3). Catalysed by glutathione synthase: gss (113576371).

Cholecalciferol biosynthesis (module M00103, complete in this genome):
(1) 7-Dehydrocholesterol <=> Vitamin D3. 7-Dehydrocholesterol + hn <=> Vitamin D3 (R03311). Non-enzymatic.
(2) Vitamin D3 <=> Calcidiol. Calcidiol + [Oxidized NADPH---hemoprotein reductase] + H2O <=> Vitamin D3 + [Reduced NADPH---hemoprotein reductase] + Oxygen (R03611, EC 1.14.14.24). Catalysed by vitamin D 25-hydroxylase: cyp2r1 (113575769).
(3) Calcidiol <=> Calcitriol. Calcidiol + 2 Reduced adrenal ferredoxin + 2 H+ + Oxygen <=> Calcitriol + Oxidized adrenal ferredoxin + H2O (R03610, EC 1.14.15.18). Catalysed by calcidiol 1-monooxygenase (25-hydroxyvitamin D3 1alpha-hydroxylase): cyp27b1 (113572450).

Sphingosine degradation (module M00100, complete in this genome):
(1) Sphingosine <=> Sphingosine 1-phosphate. Sphingosine + ATP <=> Sphingosine 1-phosphate + ADP (R01926, EC 2.7.1.91). Catalysed by sphingosine kinase: sphk2 (113573083), sphk1 (113580757), 113587788.
(2) Sphingosine 1-phosphate <=> Ethanolamine phosphate. Sphingosine 1-phosphate <=> Ethanolamine phosphate + Hexadecenal (R06516, EC 4.1.2.27). Catalysed by sphinganine-1-phosphate aldolase: sgpl1 (113585228).

Glycosphingolipid biosynthesis, lacto-series, LacCer => Lc4Cer (module M00070, complete in this genome):
(1) Lactosylceramide <=> Lc3Cer. UDP-N-acetyl-D-glucosamine + Lactosylceramide <=> UDP + Lc3Cer (R05971, EC 2.4.1.206). Catalysed by beta-1,3-N-acetylglucosaminyltransferase 5: b3gnt5a (113568141), b3gnt5b (113570158).
(2) Lc3Cer <=> Lc4Cer. UDP-D-galactose + Lc3Cer <=> UDP + Lc4Cer (R06006, EC 2.4.1.86). Catalysed by beta-1,3-galactosyltransferase 1: b3galt1b (113577535), b3galt1a (113587740); beta-1,3-galactosyltransferase 2: 113569336, b3galt8 (113577946), 113577983, 113577992, 113580692, b3galt10.1 (113580702), b3galt2 (113582395), 113585052.

Glycogen degradation, glycogen => glucose-6P (module M00855, complete in this genome):
(1) Starch <=> D-Glucose 1-phosphate. Starch + Orthophosphate <=> Amylose + D-Glucose 1-phosphate (R02111, EC 2.4.1.1). Catalysed by glycogen phosphorylase: pygb (113582163), pygl (113583453), pygma (113585268), pygmb (113587684); glycogen debranching enzyme: 113586563, agla (113588063).
(2) D-Glucose 1-phosphate <=> D-Glucose 6-phosphate (R08639, EC 5.4.2.2). Catalysed by phosphoglucomutase: 113570153, pgm1.

GDP-L-Fuc biosynthesis, GDP-Man => GDP-L-Fuc (module M01016, complete in this genome):
(1) GDP-mannose <=> GDP-4-dehydro-6-deoxy-D-mannose. GDP-mannose <=> GDP-4-dehydro-6-deoxy-D-mannose + H2O (R00888, EC 4.2.1.47). Catalysed by GDPmannose 4,6-dehydratase: gmds (113570487).
(2) GDP-4-dehydro-6-deoxy-D-mannose <=> GDP-L-fucose. GDP-L-fucose + NADP+ <=> GDP-4-dehydro-6-deoxy-D-mannose + NADPH + H+ (R05692, EC 1.1.1.271). Catalysed by GDP-L-fucose synthase: tsta3 (113571375), 113587230, 113590186.

GDP-L-Fuc biosynthesis, L-Fuc => GDP-L-Fuc (module M01001, complete in this genome):
(1) L-Fucose <=> L-Fucose 1-phosphate. ATP + L-Fucose <=> ADP + L-Fucose 1-phosphate (R03161, EC 2.7.1.52). Catalysed by fucokinase: fcsk (113573662).
(2) L-Fucose 1-phosphate <=> GDP-L-fucose. GTP + L-Fucose 1-phosphate <=> Diphosphate + GDP-L-fucose (R01951, EC 2.7.7.30). Catalysed by fucose-1-phosphate guanylyltransferase: fpgt (113586873).

Bile acid biosynthesis, cholesterol => cholate/chenodeoxycholate (module M00104, partly present):
(1) Cholesterol <=> 7alpha-Hydroxycholesterol. Cholesterol + Oxygen + [Reduced NADPH---hemoprotein reductase] <=> 7alpha-Hydroxycholesterol + [Oxidized NADPH---hemoprotein reductase] + H2O (R01463, EC 1.14.14.23). Catalysed by cholesterol 7alpha-monooxygenase: cyp7a1b (113579320), cyp7a1 (113588311).
(2) 7alpha-Hydroxycholesterol <=> 7alpha-Hydroxycholest-4-en-3-one. 7alpha-Hydroxycholesterol + NAD+ <=> 7alpha-Hydroxycholest-4-en-3-one + NADH + H+ (R04263, EC 1.1.1.181). Catalysed by cholest-5-ene-3beta,7alpha-diol 3beta-dehydrogenase: hsd3b7 (113580883).
(3) 7alpha-Hydroxycholest-4-en-3-one <=> 4-Cholesten-7alpha,12alpha-diol-3-one. 7alpha-Hydroxycholest-4-en-3-one + [Reduced NADPH---hemoprotein reductase] + Oxygen <=> 4-Cholesten-7alpha,12alpha-diol-3-one + [Oxidized NADPH---hemoprotein reductase] + H2O (R04826, EC 1.14.14.139). Catalysed by sterol 12-alpha-hydroxylase: 113582944, 113590803.
(4) 4-Cholesten-7alpha,12alpha-diol-3-one <=> 7alpha,12alpha-Dihydroxy-5beta-cholestan-3-one. 7alpha,12alpha-Dihydroxy-5beta-cholestan-3-one + NADP+ <=> 4-Cholesten-7alpha,12alpha-diol-3-one + NADPH + H+ (R04823, EC 1.3.1.3). Catalysed by 3-oxo-5-beta-steroid 4-dehydrogenase: akr1d1 (113573542).
(5) 7alpha,12alpha-Dihydroxy-5beta-cholestan-3-one <=> 3alpha,7alpha,12alpha-Trihydroxy-5beta-cholestane. Reaction R04824 or R04825. No gene is listed for this step.
(6) 3alpha,7alpha,12alpha-Trihydroxy-5beta-cholestane <=> 3alpha,7alpha,12alpha,26-Tetrahydroxy-5beta-cholestane. 3alpha,7alpha,12alpha-Trihydroxy-5beta-cholestane + Oxygen + 2 H+ + 2 Reduced adrenal ferredoxin <=> 3alpha,7alpha,12alpha,26-Tetrahydroxy-5beta-cholestane + H2O + 2 Oxidized adrenal ferredoxin (R04807, EC 1.14.15.15). Catalysed by cholestanetriol 26-monooxygenase: 113567700, cyp27a1.1 (113577222), cyp27a3 (113586367).
(7) 3alpha,7alpha,12alpha,26-Tetrahydroxy-5beta-cholestane <=> 3alpha,7alpha,12alpha-Trihydroxy-5beta-cholestan-26-al (R08759, EC 1.14.15.15). Catalysed by cholestanetriol 26-monooxygenase: 113567700, cyp27a1.1, cyp27a3.
(8) 3alpha,7alpha,12alpha-Trihydroxy-5beta-cholestan-26-al <=> 3alpha,7alpha,12alpha-Trihydroxy-5beta-cholestanoate. 3alpha,7alpha,12alpha-Trihydroxy-5beta-cholestan-26-al + Oxygen + 2 H+ + 2 Reduced adrenal ferredoxin <=> 3alpha,7alpha,12alpha-Trihydroxy-5beta-cholestanoate + H2O + 2 Oxidized adrenal ferredoxin (R08761, EC 1.14.15.15). Catalysed by cholestanetriol 26-monooxygenase: 113567700, cyp27a1.1, cyp27a3.
(9) 3alpha,7alpha,12alpha-Trihydroxy-5beta-cholestanoate <=> (25R)-3alpha,7alpha,12alpha-Trihydroxy-5beta-cholestan-26-oyl-CoA. Reaction R08733. No gene is listed for this step.
(10) (25R)-3alpha,7alpha,12alpha-Trihydroxy-5beta-cholestan-26-oyl-CoA <=> (25S)-3alpha,7alpha,12alpha-Trihydroxy-5beta-cholestan-26-oyl-CoA (R08734, EC 5.1.99.4). Catalysed by alpha-methylacyl-CoA racemase: amacr (113570768).
(11) (25S)-3alpha,7alpha,12alpha-Trihydroxy-5beta-cholestan-26-oyl-CoA <=> (24E)-3alpha,7alpha,12alpha-Trihydroxy-5beta-cholest-24-enoyl-CoA. Reaction R08735. No gene is listed for this step.
(12) (24E)-3alpha,7alpha,12alpha-Trihydroxy-5beta-cholest-24-enoyl-CoA <=> (24R,25R)-3alpha,7alpha,12alpha,24-Tetrahydroxy-5beta-cholestanoyl-CoA. (24R,25R)-3alpha,7alpha,12alpha,24-Tetrahydroxy-5beta-cholestanoyl-CoA <=> (24E)-3alpha,7alpha,12alpha-Trihydroxy-5beta-cholest-24-enoyl-CoA + H2O (R04813, EC 4.2.1.107). Catalysed by (3R)-3-hydroxyacyl-CoA dehydrogenase / 3a,7a,12a-trihydroxy-5b-cholest-24-enoyl-CoA hydratase / enoyl-CoA hydratase 2: hsd17b4.
(13) (24R,25R)-3alpha,7alpha,12alpha,24-Tetrahydroxy-5beta-cholestanoyl-CoA <=> 3alpha,7alpha,12alpha-Trihydroxy-5beta-24-oxocholestanoyl-CoA. (24R,25R)-3alpha,7alpha,12alpha,24-Tetrahydroxy-5beta-cholestanoyl-CoA + NAD+ <=> 3alpha,7alpha,12alpha-Trihydroxy-5beta-24-oxocholestanoyl-CoA + NADH + H+ (R04812, EC 1.1.1.-). Catalysed by (3R)-3-hydroxyacyl-CoA dehydrogenase / 3a,7a,12a-trihydroxy-5b-cholest-24-enoyl-CoA hydratase / enoyl-CoA hydratase 2: hsd17b4.
(14) 3alpha,7alpha,12alpha-Trihydroxy-5beta-24-oxocholestanoyl-CoA <=> Choloyl-CoA. Propanoyl-CoA + Choloyl-CoA <=> CoA + 3alpha,7alpha,12alpha-Trihydroxy-5beta-24-oxocholestanoyl-CoA (R03719, EC 2.3.1.176). Catalysed by sterol carrier protein 2: scp2a.
